Exchange/demand reaction in Escherichia coli KTE135
Subsystem of AGORA2 Escherichia coli KTE135, a genome-scale metabolic model of Escherichia coli KTE135, version 2.01. It holds 585 reactions and 112 genes.

1. Demand for ATP, Cytosolic (DM_atp_c_)
   ATP + H2O => ADP + H+ + phosphate  (cytosol)
   MetaNetX MNXR892

2. DNA replication (dreplication)
   => DNA replication  (cytosol)
   Genes: A1YM_RS19655 and (WP_000918827.1 or A1YM_RS19450) and A1YM_RS16375 and A1YM_RS09925 and unknown gene and (A1YM_RS03200 or WP_000168263.1 or A1YM_RS14560) and A1YM_RS15205 and A1YM_RS00885 and A1YM_RS12170 and (WP_000072067.1 or A1YM_RS16385) and unknown genes and (A1YM_RS01960 or WP_001281242.1) and unknown gene and A1YM_RS07745 and A1YM_RS15810 and (A1YM_RS16370 or WP_000059111.1) and unknown genes and A1YM_RS19620 and A1YM_RS10650 and A1YM_RS06920

3. Protein biosynthesis (pbiosynthesis)
   => Protein biosynthesis  (cytosol)
   Genes: A1YM_RS18305 and A1YM_RS13880 and A1YM_RS17100 and A1YM_RS18235 and A1YM_RS18245 and A1YM_RS04745 and A1YM_RS18350 and unknown gene and A1YM_RS18310 and A1YM_RS12245 and A1YM_RS18340 and A1YM_RS18195 and A1YM_RS18315 and A1YM_RS18270 and (A1YM_RS20380 or A1YM_RS14230) and A1YM_RS18345 and A1YM_RS04750 and A1YM_RS18250 and A1YM_RS21700 and A1YM_RS13865 and A1YM_RS14935 and unknown gene and A1YM_RS05145 and A1YM_RS18655 and A1YM_RS18360 and A1YM_RS13570 and A1YM_RS14945 and (WP_000004454.1 or A1YM_RS18395) and A1YM_RS02510 and A1YM_RS00395 and unknown gene and A1YM_RS18190 and A1YM_RS04005 and (A1YM_RS15200 or A1YM_RS11485) and A1YM_RS04760 and A1YM_RS09915 and A1YM_RS10385 and A1YM_RS08555 and A1YM_RS16365 and unknown gene and A1YM_RS12935 and A1YM_RS17095 and A1YM_RS21420 and A1YM_RS18295 and A1YM_RS18325 and A1YM_RS18320 and A1YM_RS21685 and A1YM_RS14940 and A1YM_RS18300 and A1YM_RS17980 and A1YM_RS18265 and A1YM_RS12925 and A1YM_RS04765 and A1YM_RS16700 and A1YM_RS03955 and A1YM_RS08740 and A1YM_RS18225 and A1YM_RS07795 and A1YM_RS12150 and A1YM_RS18955 and A1YM_RS13870 and A1YM_RS18275 and A1YM_RS00930 and A1YM_RS18855 and A1YM_RS18280 and A1YM_RS18290 and A1YM_RS18285 and A1YM_RS18260 and A1YM_RS18230 and A1YM_RS04755 and (A1YM_RS18335 or A1YM_RS11490) and A1YM_RS18240 and A1YM_RS18255 and A1YM_RS16705 and A1YM_RS18850 and A1YM_RS19455 and A1YM_RS18660

4. RNA transcription (rtranscription)
   => RNA transcription  (cytosol)
   Genes: (A1YM_RS19445 or WP_000437371.1) and A1YM_RS14930 and (A1YM_RS16360 or WP_000239730.1) and (A1YM_RS18935 or WP_001031057.1) and A1YM_RS18355 and A1YM_RS01520 and A1YM_RS19500 and A1YM_RS21695 and unknown genes and A1YM_RS14925 and A1YM_RS00130 and unknown gene

Boundary reactions, cytosol, leaves the system: 4-Hydroxy-benzyl alcohol; 5-deoxyribose; 5-Methylthio-D-ribose; S-Adenosyl-4-methylthio-2-oxobutanoate; glycolaldehyde; Hydroquinone; Sodium; Biotin; 5-Deoxyadenosine; glycine betaine; KDO(2)-lipid IV(A) with laurate; teichuronic acid (GlcA + GalNac, 45 repeating unit); [ThiS protein].

Boundary reactions, cytosol, both ways: 4,5-dihydroxy-2,3-pentanedione; Produced biomass; 5,6-Dimethylbenzimidazole; Sulfur; Thiocarboxy-[ThiS protein].

Boundary reactions, extracellular space, both ways: 1,5-Diaminopentane; 1-hydroxy S-ibuprofen; 1-hydroxy S-ibuprofen-glucuronide; 1-OH-midazolam-glucuronide; 1-OH-midazolam; 2-Dehydro-3-deoxy-D-gluconate; 2-Demethylmenaquinone 8; 2-hydroxy-atorvastatin-acid / ortho-hydroxy-atorvastatin acid; 2-hydroxy-atorvastatin-acyl-glucuronide; 2-hydroxy-atorvastatin-lactone / ortho-hydroxy-atorvastatin lactone; 2-hydroxy-atorvastatin-lactone-glucuronide; 2-hydroxy-S-ibuprofen; 2-hydroxy S-ibuprofen-glucuronide; 2-Hydroxyphenylacetate; 2-Oxobutanoate; 2-Hydroxycarbamazepine; 2-Hydroxy Carbamazepine Glucuronide; 2-Hydroxymetronidazole; 2-Hydroxymetronidazole Glucuronide; (3,4-dihydroxyphenyl)acetate; L-dopa; 3-hydroxy S-ibuprofen; 3-hydroxy S-ibuprofen-glucuronide; 3-Hydroxyphenylacetate; 3-methoxy-acetaminophen; 3-Hydroxycarbamazepine; 3-Hydroxy Carbamazepine Glucuronide; 3-Hydroxydesloratadine; 3-Hydroxydesloratadine Glucuronide; 3-Hydroxy N-Desethylamiodarone (3-Hydroxy_MDEA) (M8); 3-Hydroxy N-Desethylamiodarone Glucuronide (3-Hydroxy_MDEA_Glc) (M15); 3-Hydroxymorphinan; 3-Hydroxymorphinan O-Glucuronide; 4-Aminobutanoate; 4-Aminobenzoate; 4-Dehydroxytempol; 4-Dehydroxytempol 1-O-Glucuronide; 4-OH-midazolam-glucuronide; (4-hydroxyphenyl)acetaldehyde; 4-Hydroxydiclofenac; 4-Hydroxydiclofenac Glucuronide; 4-Hydroxybenzyl Ketoprofen; 4-Hydroxybenzyl Ketoprofen Glucuronide; 4-Hydroxy Levamisole (M1); 4-Hydroxy Levamisole Glucuronide; 4-Hydroxymethamphetamine; 4-Hydroxymethamphetamine Glucuronide; 4-Hydroxypropanolol; 4-Hydroxypropranolol Glucuronide; 4-Hydroxytriazolam; 4-Hydroxy Triazolam Glucuronide; 4-Hydroxyvoriconazole; 4-Hydroxyvoriconazole Glucuronide; 4-OH-midazolam; 5-Aminosalicylic Acid (Mesalamine); 5-Fluorouracil; 5-Methyltetrahydrofolate; 5-Hydroxy-Sulfapyridine; 5-Hydroxy-Sulfapyridine-O-Glucuronide; 5-hydroxy-fluvastatin; 5-hydroxy-fluvastatin-glucuronide; 6-beta-OH-gliclazide; 6-beta-OH-gliclazide-glucuronide; 6-hydroxy-fluvastatin; 6-hydroxy-fluvastatin-glucuronide; 7-Aminoclonazepam; 7-beta-OH-gliclazide; 7-beta-OH-gliclazide-glucuronide; 7-Dehydrochenodeoxycholate; 3alpha,12alpha-Dihydroxy-7-oxo-5beta-cholanate; 7-hydroxy-Efavirenz; 7-hydroxy-Efavirenz Glucuronide; 8,14-Dihydroxyefavirenz; 8,14-Dihydroxyefavirenz Glucuronide; 8-hydroxy-Efavirenz; 8-hydroxy-Efavirenz Glucuronide; chenodeoxycholate; L-cysteate(1-); N-Hydroxylated Phenacetin; N-Hydroxylated Phenacetin Glucuronide; R-6-Hydroxywarfarin; R-6-Hydroxywarfarin Glucuronate; R-7-Hydroxywarfarin; R-7-Hydroxy Warfarin Glucuronate; R-8-Hydroxywarfarin; R-8-Hydroxywarfarin Glucuronate; S-4-Hydroxywarfarin; S-4-Hydroxywarfarin Glucuronate; S-6-Hydroxywarfarin; S-6-Hydroxywarfarin Glucuronate; Acetate; N-Acetyl-5-Aminosalicylic Acid; Acetyl 4-Aminobenzoylglycine; Acetyl 4-Aminobenzoylglycine Glucuronide; Acetaldehyde; N-acetyl-D-glucosamine; N-Acetylisoniazid; acetaminophen/ paracetamol; Acetaminophen Glucuronide; Acetaminophen glucuronide; Adenosine; Adenosylcobalamin; 2-Oxoglutarate; D-alanine; L-alanine; L-alanyl-L-aspartate; L-alanyl-L-glutamine; L-alanyl-L-glutamate; L-alanylglycine; L-alanyl-L-histidine; L-alanyl-L-leucine; L-alanyl-L-threonine; Allantoin; 4-Hydroxyalprazolam; 4-Hydroxyalprazolam Glucuronide; Alpha-Hydroxyalprazolam; Alpha-Hydroxyalprazolam Glucuronide; Desmethylalfentanil (AM14); Desmethylalfentanil Glucuronide (AM14 Glucuronide); AM1c (cyclosporine); AM1c-glucuronide (cyclosporine); N-(4-Hydroxyphenyl)Propanamide (AM5); N-(4-Hydroxyphenyl)Propanamide Glucuronide (AM5 Glucuronide); Desmethylnoralfentanil (AM6); Desmethylnoralfentanil Glucuronide (AM6 Glucuronide); Amiodarone; Carboxylamiodarone (M12); Carboxylamiodarone Glucuronide (M19); Amiodarone Glucuronide (M16); 4-Aminobenzoylglycine; 4-Aminobenzoylglycine Glucuronide; Oxidation Product Of M3 M6; Amantadine M6 Glucuronide; 7-Amino Nitrozepam; L-arabinose; Arbutin; L-arginine; L-asparagine; arsenite; arsenate; L-aspartate; atorvastatin-acid; atorvastatin-acyl-glucuronide / G2; atorvastatin-ether-glucuronide -G1; atorvastatin-lactone; atorvastatin-lactone-ether-glucuronide / G3; (Bis-(P-Hydroxyphenyl)-Pyridyl-2-Methane; Bis-(P-Hydroxy-Phenyl)-Pyridyl-2-Methane Glucuronide; BILR 355; BILR M10.

Boundary reactions, extracellular space, both ways: BILR M12; BILR M14; BILR M15; BILR M16; BILR M7; Bosentan; Bosentan Glucuronide; Biotin; butanesulfonate; benzoate; Benzoic Acid Glucuronide; Benzamide; calcium(2+); S-carboxy ibuprofen; S-carboxy ibuprofen glucuronide; Cob(I)alamin; Cob(II)alamin; Carbamazepine; Carbamazepine Glucuronide; Cadmium; CD6168; CD6168 Glucuronide; cellobiose; L-cysteinylglycine; Chloramphenicol; Chloramphenicol 3-Glucuronide; Choline; Cholate; Citrate; Chloride; Celecoxib; Carboxycelecoxib; Carboxycelecoxib Glucuronide; Celecoxib Glucuronide; Clopidogrel Carboxylic Acid; Clopidogrel Acyl-Beta-D-Glucuronide; Carbon dioxide; Co2+; L-Carnitine; cerivastatin-M1; cerivastatin-M23; cytosine; crotonobetaine; Cu2+; cerivastatin-M1-glucuronide; cerivastatin-M23-glucuronide; Cyanate; Cytidine; Clonazepam; Deaminated Amiodarone (M5); Deaminated Amiodarone Glucuronide (M14); 2-deoxyadenosine; Diclofenac; Diclofenac Acyl Glucuronide; deoxycholic acid; Deoxycytidine; Di-N-Desethylamiodarone (DDEA); Di-N-Desethylamiodarone Glucuronide Conjugate (DDEA_Glc); Desmethylastemizole; Desmethylastemozole Glucuronide; Gemcitabine; 2,2-Difluorodeoxyuridine; glycochenodeoxycholate; Deoxyguanosine; 5,6-Dihydro-5-fluorouracil; 2,3-dihydroxicinnamic acid; 3-(2,3-Dihydroxyphenyl)propanoate; Digoxin; Digoxin 16-Glucuronide; Deoxyinosine; Deleobuvir; Deleobuvir Glucuronide; Dimethylamine; Dimethyl sulfide; Dimethyl sulfoxide; 5-O-Desmethyl Donepezil; 6-O-Desmethyldonepezil; Donepezil Metabolite M11; Donepezil Metabolite M12; Donepezil Metabolite M13; Donepezil Metabolite M14; Donepezil Metabolite M9; Etravarine Dihydroxylated (M4, M5, M6); Etravarine Dihydroxylated Glucuronide; Dihydroxyvoriconazole; Dihydroxyvoriconazole Glucuronide; Dopamine; 2-deoxy-D-ribose; Deoxyuridine; Dextrorphan; Dextrorphan O-Glucuronide; Efavirenz; Efavirenz Glucuronide; Eltrombopag; Eltrombopag Glucuronide (M2); Eltrombopag M3 (Glucuronide Conjugate); Eltrombopag M4 (Glucuronide Conjugate); Estradiol c; 17beta-estradiol 3-glucosiduronic acid; Estriol c; 16-Glucuronide-estriol; Estrone cytosol; estrone 3-glucosiduronic acid; Ethanolamine; ethanesulfonate; Ethanol; Ezetimibe; Ezetimibe Glucuronide; formaldehyde; 5-Fluorocytosine; Fe2+; Fe3+; Ferrichrome; Folate; Formate; D-Fructose; D-Fructuronate; L-Fucose 1-phosphate; Fumarate; fluvastatin; fluvstatin-glucuronide; des-isopropyl-dihydro-fluvastatin-tetranor; des-isopropyl-dihydro-fluvastatin-tetranor-glucuronide; D-Glucose 6-phosphate; D-Galactose; D-Galactarate; D-Galactonate; galactitol; D-Galacturonate; D-Glucosamine; gamma-butyrobetaine; glycocholate; glucuronide-conjugate of 3-methoxy-acetaminophen; D-glucose; D-gluconate; D-glucarate(2-); D-glucuronate; L-glutamine; Galantamine; Galantamine Glucuronide; L-glutamate; Glycine; Glycyl-L-asparagine; Glycyl-L-aspartate; glycine betaine; Glycerol; Glycerol 3-phosphate; glycolate; Gly-Cys; Glycyl-L-glutamine.

Boundary reactions, extracellular space, both ways: Glycyl-L-glutamate; Glycylleucine; Glycyl-L-methionine; Glycylphenylalanine; Glycylproline; Glycyl-L-tyrosine; Gemfibrozil; Gemfibrozil 1-O-Beta-Glucuronide; Gemfibrozil M1 (4-Ring Hydroxylated Metabolite); Gemfibrozil M2 (Benzyl Alcohol Metabolite); Gemfibrozil M3 (Benzoic Acid Metabolite); M3 Glucuronide; M2 Glucuronide; M1 Glucuronide; Guanosine; glucuronide-thiomethyl-acetaminophen conjugate; proton; Hydrogen; Water; Hexadecanoate (n-C16:0); hexanesulfonate; Hg2+; L-histidine; Hesperetin; Hesperetin 3,7-Diglucuronide; Hesperetin 3-O-Glucuronide (Aglycone Of Hesperidin); Hesperetin 3-O-Sulfate; Hesperetin 3-O-Glucuronide 7-Sulfate; Hesperetin 7-O-Glucuronide (Aglycone Of Hesperidin); Hesperetin 7-O-Sulfate; Hesperetin 7-O-Glucuronide 3-Sulfate; Hypoxanthine; ibuprofen-S; ibuprofen acyl glucuronide; L-Idonate; L-isoleucine; Indomethacin; Indomethacin Glucuronide; indole-3-acetate; Indole; Inosine; Indinavir; Indanyl Glucuronide M1; Isethionic acid; Isoniazid; Isosorbide 5-Mononitrate; Isosorbide 5-Mononitrate 2-Beta-D-Glucuronide; potassium; Ketoprofen (2-(3-Benzoylphenyl)Propionic Acid); Ketoprofen Glucuronide; D-lactate; L-lactate; Lactulose; Lactose; L-leucine; Losartan-E3174/ losartan-M6; Losartan; Losartan-N1-glucuronide; Losartan-M4 (glucuronide derivative); Losartan-N2-glucuronide / Losartan-M7; L-lysine; L-malate; Maltose; Maltohexaose; maltotriose; D-Mannose; D-Mannose 6-phosphate; mannotriose (beta-1,4); Midazolam; Midazolam Glucuronide; Midazolam-Glucuronide; Melibiose; methanol; D-Methionine; L-methionine; L-methionyl-L-alanine; L-methionine-R-sulfoxide; L-Methionine Sulfoxide; magnesium; Misonidazole; Misonidazole Glucuronide; Mn2+; D-Mannitol; 3-(n-Morpholino)Propanesulfonic Acid; Menaquinone 7; Menaquinone 8; Morphine; Morphine 3-Glucuronide; Morphine 6-Glucuronide; methanesulfonate; Metronidazole; Metronidazole Beta-D-Glucuronide; Sodium; Nicotinate; Nicotinamide; Nitrosochloramphenicol; Ammonium; NMN; Nitrite; Nitrate; Nisoldipine (M5); Nisoldipine (M5) Glucuronide; Norverapamil; Norverapamil Glucuronide; Nitrazepam, Benzalin, Neozepam; O2; octadecanoate (n-C18:0); O-Desmethylepigalantamine; O-Desmethylepigalantamine Glucuronide; O-Desmethylgalantamine; O-Desmethylgalantamine Glucuronide; Etravarine Monohydroxylated (M1, M2, M3); Etravarine Monohydroxylated Glucuronide (M7); P-Hydroxyphenobarbital; Phenobarbital O-Glucuronide; Ornithine; oxalate(2-); phenylacetate; Lead; p-Cresol; L-phenylalanine; Protoheme; p-hydroxyphenylpropionic acid; 3-(3-Hydroxyphenyl)Propionate Glucuronide; Phenacetin Glucuronide; hydrogenphosphate; Pimelate; (R)-Pantothenate; Propionate; Diphosphate; Phenylpropanoate; L-proline; Probenecid; Probenecid Acyl Beta-D-Glucuronide; Prontosil; Prontosil Glucuronide; Propranolol; Propranolol Glucuronide; Paroxetine Mi; Paroxetine Mii; Paroxetine Mii Glucuronide; Paroxetine Mi Glucuronide; Putrescine; pitavastatin; pitavastatin-glucuronide; pravastatin; pravastatin glucuronide; Pyridoxamine; Pyridoxal; Pyridoxine.

Boundary reactions, extracellular space, both ways: R406; Lactam N-Glucuronide Of R406; R529; Glucuronide R529; R788 (Fostamatinib); Regorafenib; regorafenib-N-ß-glucuronide; Repaglinide; Repaglinide Acyl-Beta-D-Glucuronide; D-ribose; Riboflavin; L-Rhamnose; SKF 104557 (N-Despropyl Ropinirole); SKF 104557 Carbamyl Glucuronide; SKF 96990; SKF 96990 Glucuronide; Hydroxy Ropinirole; SKF 89124 Glucuronide; rosuvastatin; rosuvastatin-glucuronide; Salicin; Sb-611855 (Intermediate Of M3); Sb_Y (Intermediate Of M4); D-glucitol; SCH 488128; SCH 57871; SCH 57871 Glucuronide; selenate; selenite; D-serine; L-serine; Nw 1689 (N-Dealkylated Safinamide); Nw 1689 Acyl Glucuronide; Sulfathiazole; Sulfathiazole Glucuronide; Siroheme; simvastatin-acyl-glucuronide; 2-Sulfamoylacetylphenol; 2-Sulfamoylacetylphenol Glucuronide; simvastatin dihydroxy acid form; SN-38; SN38 glucuronide; sulfate; Spermidine; Sulfinpyrazone; Sulfinpyrazone Glucuronide; Sulfinpyrazone Sulfone; Sulfinpyrazone Sulfone Glucuronide; Sitagliptin; Sitagliptin M3 (Ether Glucuronide Conjugate Of A Hydroxylated Derivative); Sitagliptin M4 (N-Carbomyl Glucuronide Conjugate); Stachyose; Succinate; Sucrose; sulfoacetate; D-Tagaturonate; N-(2-Methyl-3-Chlorophenyl)-Anthranilic Acid; Taurine; taurocholate; taurochenodeoxycholate; Taurodeoxycholic acid; Troglitazone; Troglitazone Glucuronide; 5,6,7,8-Tetrahydrofolate; Thiamin; L-threonine; thiomethyl-sulphoxide-conjugate-acetaminophen; Thymidine; Tolfenamic Acid; Tolfenamic Acid 1A; Tolfenamic Acid 1B; Tolfenamic Acid 1X; Tolfenamic Acid 2; Tolfenamic Acid 2A; Tolfenamic Acid 3; Tolfenamic Acid 4; N-(2-Hydroxymethyl-3-Chlorophenyl)-Anthranilic Acid; N-(2-Hydroxymethyl-3-Chloro-4-Hydroxyphenyl)-Anthranilic Acid; N-(2-Formyl-3-Chlorophenyl) Anthranilic Acid; N-(2-Methyl-3- Chloro-4-Hydroxyphenyl)-Anthranilic Acid; Tolfenamic Acid M4A; N-(2-Methyl-3-Chloro-5-Hydroxyphenyl)-Anthranilic Acid; Tolfenamic Acid M5A; Tolfenamic Acid M5B; N-(2-Carboxy-3-Chlorophenyl)-Anthranilic Acid; N-(2-Methyl-3-Chloro-4-Metoxyphenyl)-Anthranilic Acid; Telmisartan; Telmisartan Glucuronide; trimethylamine; thiomethyl-conjugate-acetaminophen; Trimethylamine N-oxide; Tolcapone; Tolcapone N-Acetyl Amino Metabolite; Tolcapone N-Acetyl Amino Glucuronide; Tolcapone Amine Derivative; Tolcapone Amine Glucuronide; Tolcapone 3-Beta-D-Glucuronide; Tempol 1-O-Glucuronide And 4-O-Glucoside; Tempol 4-O-Glucoside; Tempol 4-O-Glucuronide; Tempol Hydroxylamine; Trehalose; L-tryptophan; thiomethyl-sulphoxide-acetaminophen-glucuronide; thiosulfate(2-); tetradecanoate (n-C14:0); L-tyrosine; uracil; Uridine; L-valine; Xanthine; aldehydo-D-xylose; Zinc.

Genes: A1YM_RS19655, WP_000918827.1, A1YM_RS19450, A1YM_RS16375, A1YM_RS09925, A1YM_RS03200, WP_000168263.1, A1YM_RS14560, A1YM_RS15205, A1YM_RS00885, A1YM_RS12170, WP_000072067.1, A1YM_RS16385, A1YM_RS01960, WP_001281242.1, A1YM_RS07745, A1YM_RS15810, A1YM_RS16370, WP_000059111.1, A1YM_RS19620, A1YM_RS10650, A1YM_RS06920, A1YM_RS18305, A1YM_RS13880, A1YM_RS17100, A1YM_RS18235, A1YM_RS18245, A1YM_RS04745, A1YM_RS18350, A1YM_RS18310, A1YM_RS12245, A1YM_RS18340, A1YM_RS18195, A1YM_RS18315, A1YM_RS18270, A1YM_RS20380, A1YM_RS14230, A1YM_RS18345, A1YM_RS04750, A1YM_RS18250, A1YM_RS21700, A1YM_RS13865, A1YM_RS14935, A1YM_RS05145, A1YM_RS18655, A1YM_RS18360, A1YM_RS13570, A1YM_RS14945, WP_000004454.1, A1YM_RS18395, A1YM_RS02510, A1YM_RS00395, A1YM_RS18190, A1YM_RS04005, A1YM_RS15200, A1YM_RS11485, A1YM_RS04760, A1YM_RS09915, A1YM_RS10385, A1YM_RS08555, A1YM_RS16365, A1YM_RS12935, A1YM_RS17095, A1YM_RS21420, A1YM_RS18295, A1YM_RS18325, A1YM_RS18320, A1YM_RS21685, A1YM_RS14940, A1YM_RS18300, A1YM_RS17980, A1YM_RS18265, A1YM_RS12925, A1YM_RS04765, A1YM_RS16700, A1YM_RS03955, A1YM_RS08740, A1YM_RS18225, A1YM_RS07795, A1YM_RS12150, A1YM_RS18955, A1YM_RS13870, A1YM_RS18275, A1YM_RS00930, A1YM_RS18855, A1YM_RS18280, A1YM_RS18290, A1YM_RS18285, A1YM_RS18260, A1YM_RS18230, A1YM_RS04755, A1YM_RS18335, A1YM_RS11490, A1YM_RS18240, A1YM_RS18255, A1YM_RS16705, A1YM_RS18850, A1YM_RS19455, A1YM_RS18660, A1YM_RS19445, WP_000437371.1, A1YM_RS14930, A1YM_RS16360, WP_000239730.1, A1YM_RS18935, WP_001031057.1, A1YM_RS18355, A1YM_RS01520, A1YM_RS19500, A1YM_RS21695, A1YM_RS14925, A1YM_RS00130